Cardiolipin Biosynthesis CL(8:0/8:0/a-15:0/23:0) (PW290545)

Organism: Homo sapiens
Category: Metabolic

Description:
Cardiolipin (CL) is an important component of the inner mitochondrial membrane where it constitutes about 20% of the total lipid composition. It is essential for the optimal function of numerous enzymes that are involved in mitochondrial energy metabolism (Wikipedia). Cardiolipin biosynthesis occurs mainly in the mitochondria, but there also exists an alternative synthesis route for CDP-diacylglycerol that takes place in the endoplasmic reticulum. This second route may supplement this pathway. All membrane-localized enzymes are coloured dark green in the image. First, dihydroxyacetone phosphate (or glycerone phosphate) from glycolysis is used by the cytosolic enzyme glycerol-3-phosphate dehydrogenase [NAD(+)] to synthesize sn-glycerol 3-phosphate. Second, the mitochondrial outer membrane enzyme glycerol-3-phosphate acyltransferase esterifies an acyl-group to the sn-1 position of sn-glycerol 3-phosphate to form 1-acyl-sn-glycerol 3-phosphate (lysophosphatidic acid or LPA). Third, the enzyme 1-acyl-sn-glycerol-3-phosphate acyltransferase converts LPA into phosphatidic acid (PA or 1,2-diacyl-sn-glycerol 3-phosphate) by esterifying an acyl-group to the sn-2 position of the glycerol backbone. PA is then transferred to the inner mitochondrial membrane to continue cardiolipin synthesis. Fourth, magnesium-dependent phosphatidate cytidylyltransferase catalyzes the conversion of PA into CDP-diacylglycerol. Fifth, CDP-diacylglycerol--glycerol-3-phosphate 3-phosphatidyltransferase synthesizes phosphatidylglycerophosphate (PGP). Sixth, phosphatidylglycerophosphatase and protein-tyrosine phosphatase dephosphorylates PGP to form phosphatidylglycerol (PG). Last, cardiolipin synthase catalyzes the synthesis of cardiolipin by transferring a phosphatidyl group from a second CDP-diacylglycerol to PG. It requires a divalent metal cation cofactor.

Reactions among these elements:
1. Dihydroxyacetone phosphate + NADH => Glycerol 3-phosphate + NAD; catalysed by Glycerol-3-phosphate dehydrogenase [NAD(+)], cytoplasmic (GPD1)
2. Octanoyl-CoA + Glycerol 3-phosphate => Coenzyme A + LysoPA(8:0/0:0); catalysed by Glycerol-3-phosphate acyltransferase (GPAM)
3. LysoPA(8:0/0:0) + Octanoyl-CoA => Coenzyme A + PA(8:0/8:0); catalysed by 1-Acyl-sn-glycerol-3-phosphate acyltransferase epsilon

Proteins:
Glycerol-3-phosphate dehydrogenase [NAD(+)], cytoplasmic (GPD1, P21695); 1-Acyl-sn-glycerol-3-phosphate acyltransferase epsilon (AGPAT5, Q9NUQ2); Phosphatidate cytidylyltransferase 2 (CDS2, O95674); CDP-diacylglycerol--glycerol-3-phosphate 3-phosphatidyltransferase, mitochondrial (PGS1, Q32NB8); Phosphatidylglycerophosphatase and protein-tyrosine phosphatase 1 (PTPMT1, Q8WUK0); Cardiolipin synthase (CRLS1, Q9UJA2); Glycerol-3-phosphate acyltransferase

Genes in the diagram:
GPAM

Metabolites:
Coenzyme A; Cytidine monophosphate; Cytidine triphosphate; Dihydroxyacetone phosphate; Glycerol 3-phosphate; Hydrogen Ion; LysoPA(8:0/0:0); NAD; NADH; Octanoyl-CoA; PA(8:0/8:0); PG(16:0/16:0); Phosphate; Pyrophosphate; Water

References:
PMID 16678169, PMID 21173190, PMID 22409430, PMID 16460752